One subsystem of SRR9219993.asm1 (Gibbons-Lab/2021_microbiome_course_data), a genome-scale metabolic model of an organism or community that the file does not name: 8 reactions and 7 genes.
The model file names no subsystems; reactions are grouped by the subsystem or pathway that their identifiers have in BiGG, VMH, KEGG or MetaCyc, so a group may be only a fragment of its pathway.

- Dihydroxyacetone phosphate + H2O -> Dihydroxyacetone + Phosphate in the cytosol. Alkaline phosphatase, encoded by k141_68_18.
- ATP + (R)-Glycerate -> 3-Phospho-D-glycerate + ADP + H+ in the cytosol. Glycerate kinase, encoded by k141_1107_24 or k141_2143_54.
- Sn-Glycero-3-phosphocholine + H2O -> Choline + Glycerol 3-phosphate + H+ in the extracellular space. Glycerophosphodiester phosphodiesterase (Glycerophosphocholine), encoded by k141_1835_110 or k141_3640_11.
- Glycerophosphoglycerol + H2O -> Glycerol 3-phosphate + Glycerol + H+ in the extracellular space. Glycerophosphodiester phosphodiesterase (Glycerophosphoethanolamine), encoded by k141_1835_110 or k141_3640_11.
- Glycerophosphoserine + H2O -> Glycerol 3-phosphate + H+ + L-Serine in the extracellular space. Glycerophosphodiester phosphodiesterase (Glycerophosphoserine), encoded by k141_1835_110 or k141_3640_11.
- Glycerophosphoglycerol [extracellular space] + H2O [cytosol] -> Glycerol 3-phosphate [cytosol] + Glycerol [cytosol] + H+ [cytosol]. Glycerophosphodiester phosphodiesterase (Glycerophosphoglycerol), encoded by k141_1835_110 or k141_3640_11.
- ATP + Glycerol -> ADP + Glycerol 3-phosphate + H+ in the cytosol. Glycerol kinase (reversible), encoded by k141_1997_58.
- H2O + NAD+ <-> AMP + NMN + 2 H+ in the cytosol. NAD diphosphatase, peroxisomal, encoded by k141_896_93.

Genes: k141_68_18, k141_1107_24, k141_2143_54, k141_1997_58, k141_1835_110, k141_3640_11, k141_896_93

Subsystem: Lipid Metabolism